One subsystem of ecoli_k12_genome (kshitijtandon/fisabio-gapseq-workshop), a genome-scale metabolic model of an organism or community that the file does not name: 5 reactions and 1 gene.

1. GTP 7,8-8,9-dihydrolase, EC 3.5.4.16
   H2O + GTP => 2 H+ + Formate + 7,8-Dihydroneopterin 3'-triphosphate  (cytosol)
   Genes: NP_416658.1

2. formamidopyrimidine nucleoside triphosphate amidohydrolase, EC 3.5.4.16
   H2O + Formamidopyrimidine nucleoside triphosphate <=> H+ + Formate + 2,5-Diaminopyrimidine nucleoside triphosphate  (cytosol)
   Genes: NP_416658.1

3. 2,5-Diaminopyrimidine nucleoside triphosphate mutase, EC 3.5.4.16
   2,5-Diaminopyrimidine nucleoside triphosphate <=> 2,5-Diamino-6-(5'-triphosphoryl-3',4'-trihydroxy-2'-oxopentyl)- amino-4-oxopyrimidine  (cytosol)
   Genes: NP_416658.1

4. 2-Amino-4-hydroxy-6-(erythro-1,2,3-trihydroxypropyl) dihydropteridine triphosphate hydrolase, EC 3.5.4.16
   2,5-Diamino-6-(5'-triphosphoryl-3',4'-trihydroxy-2'-oxopentyl)- amino-4-oxopyrimidine => H2O + 7,8-Dihydroneopterin 3'-triphosphate  (cytosol)
   Genes: NP_416658.1

5. GTP 8,9-hydrolase, EC 3.5.4.16
   H2O + GTP => H+ + Formamidopyrimidine nucleoside triphosphate  (cytosol)
   Genes: NP_416658.1

Subsystem: preQ0 biosynthesis